One subsystem of AGORA2 Coprococcus sp HPP0048, a genome-scale metabolic model of Coprococcus sp HPP0048, version 2.01: 23 reactions and 13 genes.

1. adenosylcobyric acid synthase (glutamine-hydrolysing), EC 6.3.5.10
   Adenosyl cobyrinate diamide + 4 ATP + 4 L-glutamine + 4 Water → adenosyl-cobyric acid + 4 ADP + 4 L-glutamate + 4 proton + 4 hydrogenphosphate  (cytosol)
   Genes: HMPREF1216_RS06210
   MetaNetX MNXR81554

2. adenosylcobinamide-phosphate synthase, EC 6.3.1.10
   adenosyl-cobyric acid + 1-Aminopropan-2-ol + ATP → Adenosyl cobinamide + ADP + proton + hydrogenphosphate  (cytosol)
   Genes: HMPREF1216_RS06220
   MetaNetX MNXR81553

3. Adenosyl cobinamide kinase, EC 2.7.1.156
   Adenosyl cobinamide + ATP → Adenosyl cobinamide phosphate + ADP + proton  (cytosol)
   Genes: HMPREF1216_RS06240 or HMPREF1216_RS06230
   MetaNetX MNXR81559

4. Adenosyl cobinamide phosphate guanyltransferase, EC 2.7.1.156
   Adenosyl cobinamide phosphate + GTP + proton → Adenosine-GDP-cobinamide + Diphosphate  (cytosol)
   Genes: HMPREF1216_RS06230 or HMPREF1216_RS06240
   MetaNetX MNXR356

5. Adenosylcobalamin 5-phosphate synthase, EC 3.1.3.73
   Adenosine-GDP-cobinamide + N1-(alpha-D-ribosyl)-5,6-dimethylbenzimidazole → Adenosylcobalamin + GMP + proton  (cytosol)
   Genes: HMPREF1216_RS06235
   MetaNetX MNXR81563

6. Adenosyl cobinamide kinase (GTP), EC 2.7.1.156
   Adenosyl cobinamide + GTP → Adenosyl cobinamide phosphate + GDP + proton  (cytosol)
   Genes: HMPREF1216_RS06240 or HMPREF1216_RS06230
   MetaNetX MNXR85460

7. Cobinamide adenyltransferase, EC 2.5.1.17
   ATP + Cobinamide + proton ⇌ Adenosyl cobinamide + triphosphate(5-)  (cytosol)
   MetaNetX MNXR81868

8. adenosylcobinamide-phosphate synthase, EC 6.3.1.10
   adenosyl-cobyric acid + D-1-Aminopropan-2-ol O-phosphate + ATP → Adenosyl cobinamide phosphate + ADP + proton + hydrogenphosphate  (cytosol)
   Genes: HMPREF1216_RS06220
   MetaNetX MNXR469

9. precorrin-8X methylmutase, EC 5.4.1.2
   cobalt-precorrin 8 ⇌ Cobyrinate  (cytosol)
   Genes: HMPREF1216_RS06205
   MetaNetX MNXR82041

10. Oxygen Independent coproporphyrinogen-III oxidase, EC 1.3.99.22
   2 S-Adenosyl-L-methionine + Coproporphyrinogen III → 2 Carbon dioxide + 2 5-Deoxyadenosine + 2 L-methionine + Protoporphyrinogen IX  (cytosol)
   MetaNetX MNXR1273

11. precorrin-3B C17-methyltransferase, EC 2.1.1.131
   S-Adenosyl-L-methionine + Precorrin 3B → S-Adenosyl-L-homocysteine + 3 proton + Precorrin 4  (cytosol)
   Genes: HMPREF1216_RS06260
   MetaNetX MNXR4114

12. S adenosyl L methionine precorrin 1 C methyltransferase
   S-Adenosyl-L-methionine + Precorrin 1 ⇌ S-Adenosyl-L-homocysteine + dihydrosirohydrochlorin  (cytosol)
   Genes: HMPREF1216_RS02720
   MetaNetX MNXR6043

13. S adenosyl L methionine uroporphyrinogen III C methyltransferase
   S-Adenosyl-L-methionine + Uroporphyrinogen III ⇌ S-Adenosyl-L-homocysteine + proton + Precorrin 1  (cytosol)
   Genes: HMPREF1216_RS02720
   MetaNetX MNXR5475

14. precorrin-2 C20-methyltransferase, EC 2.1.1.130
   S-Adenosyl-L-methionine + dihydrosirohydrochlorin → S-Adenosyl-L-homocysteine + proton + Precorrin 3 A  (cytosol)
   Genes: HMPREF1216_RS06275
   MetaNetX MNXR4115

15. precorrin-4 C11-methyltransferase, EC 2.1.1.133
   S-Adenosyl-L-methionine + Precorrin 4 → S-Adenosyl-L-homocysteine + proton + Precorrin 5  (cytosol)
   Genes: HMPREF1216_RS06270
   MetaNetX MNXR4113

16. precorrin-8X methylmutase, EC 5.4.1.2
   proton + Precorrin 8 → Hydrogenobyrinate  (cytosol)
   Genes: HMPREF1216_RS06205
   MetaNetX MNXR83577

17. alpha-ribazole 5-phosphate phosphatase, EC 3.1.3.-
   N1-(5-Phospho-alpha-D-ribosyl)-5,6-dimethylbenzimidazole + Water → hydrogenphosphate + N1-(alpha-D-ribosyl)-5,6-dimethylbenzimidazole  (cytosol)
   Genes: HMPREF1216_RS06225
   MetaNetX MNXR4671

18. sirohydrochlorin cobaltochelatase, irreversible, EC 4.99.1.3
   Co2+ + sirohydrochlorin → cobalt-precorrin 2 + proton  (cytosol)
   Genes: HMPREF1216_RS06200
   MetaNetX MNXR85382

19. precorrin-2 C20-methyltransferase, EC 2.1.1.130
   S-Adenosyl-L-methionine + cobalt-precorrin 2 → S-Adenosyl-L-homocysteine + cobalt-precorrin 3 + proton  (cytosol)
   Genes: HMPREF1216_RS06275
   MetaNetX MNXR82029

20. precorrin-3B C17-methyltransferase, EC 2.1.1.131
   S-Adenosyl-L-methionine + cobalt-precorrin 3 → S-Adenosyl-L-homocysteine + cobalt-precorrin 4  (cytosol)
   Genes: HMPREF1216_RS06260
   MetaNetX MNXR68567

21. precorrin-4 C11-methyltransferase, EC 2.1.1.133
   S-Adenosyl-L-methionine + cobalt-precorrin 4 → S-Adenosyl-L-homocysteine + cobalt-precorrin 5 + proton  (cytosol)
   Genes: HMPREF1216_RS06270
   MetaNetX MNXR68568

22. sirohydrochlorin ferrochelatase, EC 2.1.1.107, 1.3.1.76, 4.99.1.4
   Fe2+ + sirohydrochlorin → 3 proton + Siroheme  (cytosol)
   Genes: HMPREF1216_RS06200
   MetaNetX MNXR69900

23. threonine-phosphate decarboxylase, EC 4.1.1.81
   proton + L-Threonine O-3-phosphate → D-1-Aminopropan-2-ol O-phosphate + Carbon dioxide  (cytosol)
   Genes: HMPREF1216_RS06215
   MetaNetX MNXR5061

Subsystem: Vitamin B12 metabolism